2807624.3 (emmamglass/PATHGENN): Phenylalanine, tyrosine and tryptophan biosynthesis
Organism: Staphylococcus sp. SM9054
19 reactions and 24 genes.
The model file names no subsystems; reactions are grouped by the subsystem or pathway that their identifiers have in BiGG, VMH, KEGG or MetaCyc, so a group may be only a fragment of its pathway.
Identifiers like sau:SA1558 are KEGG genes, often of other species, which seem to stand in for this genome's matching genes.

1. Dahpsyn-Rxn.N (rxn38069_c), EC 2.5.1.54, 4.1.2.15
   Phosphoenolpyruvate + H2O + D-Erythrose4-phosphate => Phosphate + DAHP  (cytosol)
   Genes: sau:SA1558

2. 3-Dehydroquinate-Synthase-Rxn.D (rxn32559_c), EC 4.2.3.4
   DAHP => 5-Dehydroquinate + Phosphate  (cytosol)
   Genes: sau:SA1298

3. 3-DEHYDROQUINATE-DEHYDRATASE-RXN (rxn30580_c), EC 4.2.1.10
   5-Dehydroquinate <=> H2O + 3-Dehydroshikimate  (cytosol)
   Genes: puv:PUV_21100 or sam:MW0782

4. Shikimate 5-Dehydrogenase (rxn27110_c), EC 1.1.1.25, 1.1.1.282
   Shikimate + NADP <=> 3-Dehydroshikimate + NADPH + H+  (cytosol)
   Genes: msu:MS0133 or sam:MW1547 or puv:PUV_21100

5. L-Arogenate hydro-lyase (decarboxylating) (rxn19253_c), EC 4.2.1.51, 4.2.1.91
   Pretyrosine + H+ => L-Phenylalanine + H2O + CO2  (cytosol)
   Genes: vow:A9237_17550 or sau:SA1731 or klw:DA718_06690

6. ATP:shikimate 3-phosphotransferase (rxn38710_c), EC 2.7.1.71
   ATP + Shikimate <=> ADP + H+ + 3-phosphoshikimate  (cytosol)
   Genes: sam:MW1490

7. 3-Phosphoshikimate 1-Carboxyvinyltransferase (rxn33166_c), EC 2.5.1.19
   3-phosphoshikimate + Phosphoenolpyruvate => 5-O--1-Carboxyvinyl-3-phosphoshikimate + Phosphate  (cytosol)
   Genes: een:BBD30_05545 or saun:SAKOR_01406

8. Chorismate Synthase (rxn32460_c), EC 4.2.3.5
   5-O--1-Carboxyvinyl-3-phosphoshikimate => Phosphate + Chorismate  (cytosol)
   Genes: sau:SA1299

9. Chorismate Mutase (rxn33299_c), EC 5.4.99.5
   Chorismate => Prephenate  (cytosol)
   Genes: sau:SA1558 or sau:SA1469

10. Prephenate Dehydratase (rxn33346_c), EC 4.2.1.51, 4.2.1.91
   H+ + Prephenate => Phenylpyruvate + H2O + CO2  (cytosol)
   Genes: vow:A9237_17550 or sau:SA1731 or klw:DA718_06690

11. Prephenate Dehydrogenase (rxn33078_c), EC 1.3.1.12
   NAD + Prephenate => p-hydroxyphenylpyruvate + NADH + CO2  (cytosol)
   Genes: sam:MW1252

12. L-arogenate:2-oxoglutarate aminotransferase (rxn37694_c), EC 2.6.1.57, 2.6.1.78
   Oxaloacetate + Pretyrosine <=> L-Aspartate + Prephenate  (cytosol)
   Genes: mdv:C5Q96_00430

13. ANS (rxn38043_c), EC 4.1.3.27
   L-Glutamine + Chorismate => Anthranilate + Pyruvate + L-Glutamate + H+  (cytosol)
   Genes: sau:SA1200 or sac:SACOL1403

14. ANPRT (rxn38274_c), EC 2.4.2.18
   Anthranilate + PRPP => N-5-phosphoribosyl-anthranilate + PPi + H+  (cytosol)
   Genes: daa:AKL17_1428 or sau:SA1201

15. Pra Isomerase (rxn28082_c), EC 5.3.1.24
   N-5-phosphoribosyl-anthranilate <=> 1-(2-carboxyphenylamino)-1-deoxyribulose 5-phosphate  (cytosol)
   Genes: sah:SaurJH1_1461

16. 1-(2-Carboxyphenylamino)-1-deoxy-D-ribulose-5-phosphate (rxn33706_c), EC 4.1.1.48
   H+ + 1-(2-carboxyphenylamino)-1-deoxyribulose 5-phosphate => H2O + CO2 + Indoleglycerol phosphate  (cytosol)
   Genes: suf:SARLGA251_12790

17. (1S,2R)-1-C-(Indol-3-Yl)Glycerol 3-Phosphate D-Glyceraldehyde-3-Phosphate-Lyase (rxn33281_c), EC 4.1.2.8, 4.2.1.20
   Indoleglycerol phosphate <=> indol + Glyceraldehyde3-phosphate  (cytosol)
   Genes: sau:SA1204 or sau:SA1205

18. L-Serine hydro-lyase (adding indoleglycerol-phosphate) (rxn30979_c), EC 4.2.1.122, 4.2.1.20
   L-Serine + indol => L-Tryptophan + H2O  (cytosol)
   Genes: sau:SA1204 or sau:SA1205

19. Chorismate Pyruvate-Lyase (Amino-Accepting; Anthranilate-Forming) (rxn32242_c), EC 4.1.3.27
   NH3 + Chorismate => H2O + Pyruvate + H+ + Anthranilate  (cytosol)
   Genes: sau:SA1200 or sac:SACOL1403

Genes: sau:SA1298, sau:SA1558, sau:SA1469, vow:A9237_17550, sau:SA1731, klw:DA718_06690, sam:MW1252, sau:SA1204, sau:SA1205, msu:MS0133, sam:MW1547, puv:PUV_21100, sau:SA1200, sac:SACOL1403, daa:AKL17_1428, sau:SA1201, sah:SaurJH1_1461, een:BBD30_05545, saun:SAKOR_01406, sam:MW1490, sam:MW0782, suf:SARLGA251_12790, sau:SA1299, mdv:C5Q96_00430